Plant polysaccharide degradation in Escherichia coli DEC10C
Subsystem of AGORA2 Escherichia coli DEC10C, a genome-scale metabolic model of Escherichia coli DEC10C, version 2.01. It holds 6 reactions and 8 genes.

1. UDP-apiose:apigenin 7-O-beta-D-glucoside 2-O-beta-D-apiofuranosyltransferase (ABGAFT)
   Apigenin 7-O-beta-D-glucoside + UDP-apiose ⇌ Apigenin 7-O-[beta-D-apiosyl-(1->2)-beta-D-glucoside] + proton + UDP  (cytosol)
   Genes: BD55_RS03630

2. ATP:L-arabinose 1-phosphotransferase (ARABPT)
   L-arabinose + ATP ⇌ ADP + beta-L-Arabinose 1-phosphate  (cytosol)
   Genes: WP_000144123.1 or BD55_RS25155

3. a-galactosidase (melibiose) (GALS3), EC 3.2.1.22
   Water + Melibiose → D-Galactose + D-glucose  (cytosol)
   Genes: BD55_RS27885

4. a-galactosidase (stachyose) (STYSGH), EC 3.2.1.22
   Water + Stachyose ⇌ D-Galactose + Raffinose  (cytosol)
   Genes: BD55_RS27885

5. Raffinose galactohydrolase (RAFGH), EC 3.2.1.22
   Water + Raffinose → D-Galactose + Sucrose  (cytosol)
   Genes: BD55_RS27885

6. sucrose hydrolyzing enzyme (SUCR), EC 3.2.1.26
   Water + Sucrose → D-Fructose + D-glucose  (cytosol)
   Genes: BD55_RS05500 or BD55_RS14485 or WP_001342232.1 or WP_000648966.1

Genes: BD55_RS03630, WP_000144123.1, BD55_RS25155, BD55_RS27885, BD55_RS05500, BD55_RS14485, WP_001342232.1, WP_000648966.1